AGORA2 Streptococcus mutans T4: Biotin metabolism
Organism: Streptococcus mutans T4
3 reactions and 5 genes.

reaction | equation | compartment | EC | gene rule | PMID
AOXSr: 8-amino-7-oxononanoate synthase | L-alanine + H+ + Pimeloyl-CoA <=> 8-Amino-7-oxononanoate + CO2 + CoA | cytosol | 2.3.1.47 | - | -
AMAOTr: adenosylmethionine-8-amino-7-oxononanoate transaminase | 8-Amino-7-oxononanoate + S-Adenosyl-L-methionine <=> S-Adenosyl-4-methylthio-2-oxobutanoate + 7,8-Diaminononanoate | cytosol | 2.6.1.62 | 857132.3.497.peg | -
BTNCLi: biotin-carboxyl-carrier-protein:carbon-dioxide ligase (ADP-forming) | Holocarboxylase (biotin covalent bound to Lys residue of apoC) + ATP + Bicarbonate => ADP + Carboxybiotin-carboxyl-carrier protein + H+ + phosphate | cytosol | - | (SMU63_RS08220 and SMU63_RS08210 and SMU63_RS08140 and unknown gene) or WP_002284112.1 | -

Genes: 857132.3.497.peg, SMU63_RS08220, SMU63_RS08210, SMU63_RS08140, WP_002284112.1